One subsystem of blankName (saracardoso/Metabolic_Models), a genome-scale metabolic model of Homo sapiens: 12 reactions and 15 genes.

reaction | equation | compartment | EC | gene rule | PMID
MAR02259 | H+ + heptadecanoyl-CoA + malonyl-CoA -> 3-oxononadecanoyl-CoA + CO2 + CoA | cytosol | 2.3.1.199 | ELOVL5 or ELOVL1 or ELOVL4 or ELOVL3 or ELOVL7 or ELOVL6 or ELOVL2 | 10479480
MAR02260 | 3-oxononadecanoyl-CoA + H+ + NADPH -> 3-hydroxynonadecanoyl-CoA + NADP+ | cytosol | 1.1.1.330 | HSD17B12 | 10479480
MAR02261 | 3-hydroxynonadecanoyl-CoA -> (2E)-nonadecenoyl-CoA + H2O | cytosol | 4.2.1.134 | HACD3 or HIGD2A or HACD1 or HACD4 or HACD2 | 10479480
MAR02262 | (2E)-nonadecenoyl-CoA + H+ + NADPH -> NADP+ + nonadecanoyl-CoA | cytosol | 1.3.1.93 | TECR or TECRL | 10479480
MAR02263 | H+ + malonyl-CoA + nonadecanoyl-CoA -> 3-oxoheneicosanoyl-CoA + CO2 + CoA | cytosol | 2.3.1.199 | ELOVL5 or ELOVL1 or ELOVL4 or ELOVL3 or ELOVL7 or ELOVL6 or ELOVL2 | 10479480
MAR02264 | 3-oxoheneicosanoyl-CoA + H+ + NADPH -> 3-hydroxyheneicosanoyl-CoA + NADP+ | cytosol | 1.1.1.330 | HSD17B12 | 10479480
MAR02265 | 3-hydroxyheneicosanoyl-CoA -> (2E)-heneicosenoyl-CoA + H2O | cytosol | 4.2.1.134 | HACD3 or HIGD2A or HACD1 or HACD4 or HACD2 | 10479480
MAR02266 | (2E)-heneicosenoyl-CoA + H+ + NADPH -> heneicosanoyl-CoA + NADP+ | cytosol | 1.3.1.93 | TECR or TECRL | 10479480
MAR02267 | H+ + heneicosanoyl-CoA + malonyl-CoA -> 3-oxotricosanoyl-CoA + CO2 + CoA | cytosol | 2.3.1.199 | ELOVL5 or ELOVL1 or ELOVL4 or ELOVL3 or ELOVL7 or ELOVL6 or ELOVL2 | 10479480
MAR02268 | 3-oxotricosanoyl-CoA + H+ + NADPH -> 3-hydroxytricosanoyl-CoA + NADP+ | cytosol | 1.1.1.330 | HSD17B12 | 10479480
MAR02269 | 3-hydroxytricosanoyl-CoA -> (2E)-tricosenoyl-CoA + H2O | cytosol | 4.2.1.134 | HACD3 or HIGD2A or HACD1 or HACD4 or HACD2 | 10479480
MAR02270 | (2E)-tricosenoyl-CoA + H+ + NADPH -> NADP+ + tricosanoyl-CoA | cytosol | 1.3.1.93 | TECR | 10479480

Genes: ELOVL5, ELOVL1, ELOVL4, ELOVL3, ELOVL7, ELOVL6, ELOVL2, HSD17B12, HACD3, HIGD2A, HACD1, HACD4, HACD2, TECR, TECRL

Subsystem: Fatty acid elongation (odd-chain)